Sulfur metabolism in Pseudomonas fluorescens
Subsystem of Pseudomonas_fluorescens_SBW25_SEED_model (auz107/DS_Lab), a genome-scale metabolic model of Pseudomonas fluorescens. It holds 4 reactions and 7 genes.
The model file names no subsystems; reactions are grouped by the subsystem or pathway that their identifiers have in BiGG, VMH, KEGG or MetaCyc, so a group may be only a fragment of its pathway.

1. thiosulfate:cyanide sulfurtranserase (rxn01416_c0), EC 2.8.1.1
   H2S2O3 + HCN <=> Sulfite + Thiocyanate  (cytosol_0)
   Genes: kb|g.392.peg.5654

2. hydrogen-sulfide:NADP+ oxidoreductase (rxn00623_c0), EC 1.8.1.2
   3 NADP + 3 H2O + H2S <=> 4 H+ + Sulfite + 3 NADPH  (cytosol_0)
   Genes: kb|g.392.peg.2197 and unknown gene

3. adenosine 3',5'-bisphosphate,sulfite:oxidized-thioredoxin oxidoreductase (rxn05239_c0), EC 1.8.4.8
   3-phosphoadenylylsulfate + trdrd => trdox + Adenosine 3-5-bisphosphate + Sulfite  (cytosol_0)
   Genes: kb|g.392.peg.4955 and kb|g.392.peg.4955

4. FMNH2-dependent monooxygenase (methanesulfonate) (rxn08468_c0), EC 1.14.14.34
   FMNH2 + methanesulfonate + O2 => H2O + Sulfite + Formaldehyde + FMN  (cytosol_0)
   Genes: kb|g.392.peg.3012 or kb|g.392.peg.5677 or kb|g.392.peg.1303 or kb|g.392.peg.1534